# Sulfur cycle - Aptenodytes forsteri (emperor penguin)
KEGG pathway afor01320
Organism: Aptenodytes forsteri (emperor penguin) (Eukaryotes > Animals > Birds > other Neoaves)
Genes are placed on KEGG's reference pathway by orthology. The organism may not use every step.
Only part of this genome's gene assignments is listed here.
Class: Pathway map

Reactions:
Sulfate => Adenylyl sulfate. ATP + Sulfate <=> Diphosphate + Adenylyl sulfate (R00529, EC 2.7.7.4). Catalysed by 3'-phosphoadenosine 5'-phosphosulfate synthase: PAPSS1 (103894231), PAPSS2 (103895506).
Adenylyl sulfate => 3'-Phosphoadenylyl sulfate. ATP + Adenylyl sulfate <=> ADP + 3'-Phosphoadenylyl sulfate (R00509, EC 2.7.1.25). Catalysed by 3'-phosphoadenosine 5'-phosphosulfate synthase: PAPSS1, PAPSS2.
